Cardiolipin Biosynthesis CL(a-15:0/18:0/20:0/i-21:0) (SMP0697221)

Organism: Rattus norvegicus
Category: Metabolite Pathway / Metabolic
Propagated by homology from SMP0239781

Summary:
Cardiolipin (CL) is an important component of the inner mitochondrial membrane where it constitutes about 20% of the total lipid composition. It is essential for the optimal function of numerous enzymes that are involved in mitochondrial energy metabolism (Wikipedia). Cardiolipin biosynthesis occurs mainly in the mitochondria, but there also exists an alternative synthesis route for CDP-diacylglycerol that takes place in the endoplasmic reticulum. This second route may supplement this pathway. All membrane-localized enzymes are coloured dark green in the image. First, dihydroxyacetone phosphate (or glycerone phosphate) from glycolysis is used by the cytosolic enzyme glycerol-3-phosphate dehydrogenase [NAD(+)] to synthesize sn-glycerol 3-phosphate. Second, the mitochondrial outer membrane enzyme glycerol-3-phosphate acyltransferase esterifies an acyl-group to the sn-1 position of sn-glycerol 3-phosphate to form 1-acyl-sn-glycerol 3-phosphate (lysophosphatidic acid or LPA). Third, the enzyme 1-acyl-sn-glycerol-3-phosphate acyltransferase converts LPA into phosphatidic acid (PA or 1,2-diacyl-sn-glycerol 3-phosphate) by esterifying an acyl-group to the sn-2 position of the glycerol backbone. PA is then transferred to the inner mitochondrial membrane to continue cardiolipin synthesis. Fourth, magnesium-dependent phosphatidate cytidylyltransferase catalyzes the conversion of PA into CDP-diacylglycerol. Fifth, CDP-diacylglycerol--glycerol-3-phosphate 3-phosphatidyltransferase synthesizes phosphatidylglycerophosphate (PGP). Sixth, phosphatidylglycerophosphatase and protein-tyrosine phosphatase dephosphorylates PGP to form phosphatidylglycerol (PG). Last, cardiolipin synthase catalyzes the synthesis of cardiolipin by transferring a phosphatidyl group from a second CDP-diacylglycerol to PG. It requires a divalent metal cation cofactor.

References:
PMID 15057822, PMID 22673903, PMID 15489334, PMID 15632090